A KEGG organism pathway
Organism: Brevundimonas sp. M20 (Prokaryotes > Bacteria > Alphaproteobacteria > Brevundimonas)
Derived from the reference map by orthology, which does not show that the pathway is active here.
Only part of this genome's gene assignments is listed here.

[Reactions]
L-Glutamate <=> Ammonia + 2-Oxoglutarate. L-Glutamate + NADP+ + H2O <=> 2-Oxoglutarate + Ammonia + NADPH + H+ (R00248, EC 1.4.1.13). Catalysed by glutamate synthase (NADPH) large chain: gltB (FKQ52_03170).
L-Glutamine + 2-Oxoglutarate => L-Glutamate. 2 L-Glutamate + NADP+ <=> L-Glutamine + 2-Oxoglutarate + NADPH + H+ (R00114, EC 1.4.1.13). Catalysed by glutamate synthase (NADPH) large chain: gltB.
L-Glutamate => L-Glutamine. ATP + L-Glutamate + Ammonia <=> ADP + Orthophosphate + L-Glutamine (R00253, EC 6.3.1.2). Catalysed by glutamine synthetase: glnA (FKQ52_09910).
L-Glutamine => Ammonia + L-Glutamate. L-Glutamine + H2O <=> L-Glutamate + Ammonia (R00256, EC 3.5.1.2, 6.3.5.5). Catalysed by carbamoyl-phosphate synthase large subunit: carB (FKQ52_03625); carbamoyl-phosphate synthase small subunit: carA (FKQ52_03655); phosphoribosylformylglycinamidine synthase subunit PurQ / glutaminase: purQ (FKQ52_04180).
L-Glutamine => Carbamoyl phosphate. 2 ATP + L-Glutamine + HCO3- + H2O <=> 2 ADP + Orthophosphate + L-Glutamate + Carbamoyl phosphate (R00575, EC 6.3.5.5). Catalysed by carbamoyl-phosphate synthase large subunit: carB; carbamoyl-phosphate synthase small subunit: carA.
L-Glutamine => D-Glucosamine 6-phosphate. L-Glutamine + D-Fructose 6-phosphate <=> L-Glutamate + D-Glucosamine 6-phosphate (R00768, EC 2.6.1.16). Catalysed by glutamine---fructose-6-phosphate transaminase (isomerizing): glmS (FKQ52_01870).
L-Glutamine => 5-Phosphoribosylamine. 5-Phosphoribosylamine + Diphosphate + L-Glutamate <=> L-Glutamine + 5-Phospho-alpha-D-ribose 1-diphosphate + H2O (R01072, EC 2.4.2.14). Catalysed by amidophosphoribosyltransferase: FKQ52_08365.
(S)-1-Pyrroline-5-carboxylate <=> L-Glutamate. (S)-1-Pyrroline-5-carboxylate + NAD+ + 2 H2O <=> L-Glutamate + NADH + H+ (R00707, EC 1.2.1.88). Catalysed by RHH-type transcriptional regulator, proline utilization regulon repressor / proline dehydrogenase / delta 1-pyrroline-5-carboxylate dehydrogenase: putA (FKQ52_02445).
(S)-1-Pyrroline-5-carboxylate <=> L-Glutamate. (S)-1-Pyrroline-5-carboxylate + NADP+ + 2 H2O <=> L-Glutamate + NADPH + H+ (R00708, EC 1.2.1.88). Catalysed by RHH-type transcriptional regulator, proline utilization regulon repressor / proline dehydrogenase / delta 1-pyrroline-5-carboxylate dehydrogenase: putA.
Pyruvate => L-Alanine. L-Alanine + NAD+ + H2O <=> Pyruvate + Ammonia + NADH + H+ (R00396, EC 1.4.1.1). Catalysed by alanine dehydrogenase: ald (FKQ52_15645).
L-Aspartate <=> Oxaloacetate. L-Aspartate + 2-Oxoglutarate <=> Oxaloacetate + L-Glutamate (R00355, EC 2.6.1.1). Catalysed by aspartate aminotransferase: FKQ52_09815.
L-Aspartate => N-(L-Arginino)succinate. ATP + L-Citrulline + L-Aspartate <=> AMP + Diphosphate + N-(L-Arginino)succinate (R01954, EC 6.3.4.5). Catalysed by argininosuccinate synthase: FKQ52_00020.
N-(L-Arginino)succinate => Fumarate. N-(L-Arginino)succinate <=> Fumarate + L-Arginine (R01086, EC 4.3.2.1). Catalysed by argininosuccinate lyase: argH (FKQ52_14940).

Name of this pathway: Alanine, aspartate and glutamate metabolism - Brevundimonas sp. M20
KEGG pathway breu00250
Class: Metabolism > Amino acid metabolism
